One subsystem of ftINIT_iMiceBrain (BaloniLab/iMiceBrain), a genome-scale metabolic model of Mus musculus: 15 reactions and 20 genes.

- Ubiquinone-10 [mitochondrion] + (S)-Dihydroorotate [cytoplasm] => Orotate [cytoplasm] + Ubiquinol-10 [mitochondrion]. Dihydoorotic acid dehydrogenase (quinone10), encoded by Dhodh.
- Diphosphate + Orotidine 5'-Phosphate <=> Orotate + 5-Phospho-Alpha-D-Ribose 1-Diphosphate in the cytoplasm. Orotate phosphoribosyltransferase (EC 2.4.2.10), encoded by Umps.
- Uracil + 5-Phospho-Alpha-D-Ribose 1-Diphosphate => Diphosphate + Uridine-5'-Monophosphate in the cytoplasm. Uracil phosphoribosyltransferase (EC 2.4.2.9), encoded by Uprt.
- Adenosine Triphosphate + Uridine => Adenosine Diphosphate + Proton + Uridine-5'-Monophosphate in the cytoplasm. Uridine kinase  ATPUridine (EC 2.7.1.213, 2.7.1.48), encoded by Uck2 or Uck1 or Uckl1.
- Deoxyadenosine Triphosphate + Deoxythymidine-5'-Diphosphate <=> Deoxyadenosine Diphosphate + Deoxythymidine-5'-Triphosphate in the mitochondrion. Nucleoside-Diphosphate Kinase, encoded by Nme4.
- Deoxyadenosine Triphosphate + Deoxythymidine-5'-Diphosphate <=> Deoxyadenosine Diphosphate + Deoxythymidine-5'-Triphosphate in the nucleus. Nucleoside-Diphosphate Kinase, encoded by Nme1 or Nme2.
- Uridine-5'-TrIphosphate + Reduced Thioredoxin <=> Water + Deoxyuridine-5'-Triphosphate + Oxidized Thioredoxin in the nucleus. Ribonucleoside-Diphosphate Reductase, encoded by Rrm2b.
- Deoxyguanosine-5'-Triphosphate + Deoxyuridine <=> Proton + Deoxyguanosine-5'-Diphosphate + Deoxyuridine-5'-Monophosphate in the mitochondrion. Thymidine Kinase, encoded by Tk2.
- Proton + Phosphoenolpyruvate + Deoxythymidine-5'-Diphosphate <=> Pyruvate + Deoxythymidine-5'-Triphosphate in the cytoplasm. RE2954, encoded by Pkm.
- Water + 2 Adenosine Triphosphate + Bicarbonate + L-Glutamine => 2 Adenosine Diphosphate + 2 Proton + Orthophosphate + L-Glutamate + Carbamoyl Phosphate in the cytoplasm. Carbamoyl-phosphate synthase (glutamine-hydrolysing) (EC 6.3.5.5), encoded by Cad.
- L-Aspartate + Carbamoyl Phosphate <=> Proton + Orthophosphate + N-Carbamoyl-L-Aspartate in the cytoplasm. Aspartate carbamoyltransferase (EC 2.1.3.2), encoded by Cad.
- Water + (S)-Dihydroorotate <=> Proton + N-Carbamoyl-L-Aspartate in the cytoplasm. Dihydroorotase (EC 3.5.2.3), encoded by Cad.
- Water + Adenosine Triphosphate + L-Glutamine + Uridine-5'-TrIphosphate => Adenosine Diphosphate + 2 Proton + Orthophosphate + L-Glutamate + Cytidine-5'-Triphosphate in the cytoplasm. CTP synthase (glutamine) (EC 6.3.4.2), encoded by Ctps1 or Ctps2.
- Proton + Orotidine 5'-Phosphate => Carbon Dioxide + Uridine-5'-Monophosphate in the cytoplasm. Orotidine-5'-phosphate decarboxylase (EC 4.1.1.23), encoded by Umps.
- Guanosine-5'-Triphosphate + Cytidine => Proton + Guanosine-5'-Diphosphate + Cytidine 5'-Monophosphate in the cytoplasm. Cytidine kinase (GTP) (EC 2.7.1.213, 2.7.1.48), encoded by Fam20b or Fn3krp or Nol9 or Fn3k or Fggy.

Genes: Cad, Dhodh, Umps, Uck2, Uck1, Uckl1, Nme4, Nme1, Nme2, Rrm2b, Tk2, Pkm, Ctps1, Ctps2, Fam20b, Fn3krp, Nol9, Fn3k, Fggy, Uprt

Subsystem: Pyrimidine synthesis